One subsystem of AGORA2 Escherichia coli KTE185, a genome-scale metabolic model of Escherichia coli KTE185, version 2.01: 3 reactions and 9 genes.

1. Superoxide Dismutase, EC 1.15.1.1
   2 H+ + 2 superoxide -> Hydrogen peroxide + O2  (cytosol)
   Genes: A13G_RS01470 or (A13G_RS14005 or WP_000007283.1) or A13G_RS14050 or WP_001682918.1

2. hydrogen peroxide reductase (thioredoxin), EC 1.11.1.7
   Hydrogen peroxide + Reduced thioredoxin -> 2 H2O + Oxidized thioredoxin  (cytosol)
   Genes: WP_001267176.1 or A13G_RS00495

3. Hydrogen-Peroxide:Hydrogen-Peroxide Oxidoreductase Ec:1.11.1.6
   2 Hydrogen peroxide -> 2 H2O + O2  (cytosol)
   Genes: (A13G_RS01660 or A13G_RS13635) or (A13G_RS01660 or A13G_RS13635)

Genes: A13G_RS01470, A13G_RS14005, WP_000007283.1, A13G_RS14050, WP_001682918.1, WP_001267176.1, A13G_RS00495, A13G_RS01660, A13G_RS13635

Subsystem: ROS detoxification